Pathway: Methane metabolism - Paenibacillus sp. M2
KEGG pathway pamz00680
Organism: Paenibacillus sp. M2 (Prokaryotes > Bacteria > Bacilli > Paenibacillus)
Derived from the reference map by orthology, which does not show that the pathway is active here.
Only part of this genome's gene assignments is listed here.
Class: Metabolism > Energy metabolism

Methane is metabolized principally by methanotrophs and methanogens in the global carbon cycle. Methanotrophs consume methane as the only source of carbon, while methanogens produce methane as a metabolic byproduct. Methylotrophs, which are microorganisms that can obtain energy for growth by oxidizing one-carbon compounds, such as methanol and methane, are situated between methanotrophs and methanogens. Methanogens can obtain energy for growth by converting a limited number of substrates to methane under anaerobic conditions. Three types of methanogenic pathways are known: CO2 to methane, methanol to methane, and acetate to methane. Methanogens use 2-mercaptoethanesulfonate (CoM; coenzyme M) as the terminal methyl carrier in methanogenesis and have four enzymes for CoM biosynthesis. Coenzyme B-Coenzyme M heterodisulfide reductase (Hdr), requiring for the final reaction steps of methanogenic pathway, is divided into two types: cytoplasmic HdrABC in most methanogens and membrane-bound HdrED in Methanosarcina species. In methanotrophs and methyltrophs methane is oxidized to form formaldehyde, which is at the diverging point for further oxidation to CO2 for energy source and assimilation for biosynthesis. There are three pathways that convert formaldehyde to C2 or C3 compounds: serine pathway, ribulose monophosphate pathway, and xylulose monophosphate pathway. The first two pathways are found in prokaryotes and the third is found in yeast. As a special case of methylotrophs, various amines can be used as carbon sources in trimethylamine metabolism.

Reactions
* Acetate <=> Acetyl-CoA. ATP + Acetate + CoA <=> AMP + Diphosphate + Acetyl-CoA (R00235, EC 6.2.1.1). Catalysed by acetyl-CoA synthetase: mbcS (ACETMN_13710), acsA (ACETMN_23095).
* D-Ribulose 5-phosphate + Formaldehyde <=> D-arabino-Hex-3-ulose 6-phosphate (R05338, EC 4.1.2.43). Catalysed by 3-hexulose-6-phosphate synthase: hxlA (ACETMN_12970).
